bin_41 (msysbio/microbetag): Glycine, serine and threonine metabolism
Organism: an organism or community that the file does not name
22 reactions and 45 genes.
The model file names no subsystems; reactions are grouped by the subsystem or pathway that their identifiers have in BiGG, VMH, KEGG or MetaCyc, so a group may be only a fragment of its pathway.

1. L-cystathionine cysteine-lyase (deaminating; 2-oxobutanoate-forming) (rxn00742_c0), EC 4.4.1.1
   Cystathionine + H2O => 2-Oxobutyrate + NH3 + L-Cysteine  (cytosol)
   Genes: bin_41.peg.503

2. L-Homoserine:NADP+ oxidoreductase (rxn01302_c0), EC 1.1.1.3
   L-Homoserine + NADP <=> L-Aspartate4-semialdehyde + NADPH + H+  (cytosol)
   Genes: bin_41.peg.4589

3. L-Homoserine:NAD+ oxidoreductase (rxn01301_c0), EC 1.1.1.3
   NAD + L-Homoserine <=> NADH + H+ + L-Aspartate4-semialdehyde  (cytosol)
   Genes: bin_41.peg.4589

4. L-Allothreonine acetaldehyde-lyase (rxn04142_c0), EC 4.1.2.48, 4.1.2.49, 4.1.2.5
   L-Allothreonine <=> Acetaldehyde + Glycine  (cytosol)
   Genes: bin_41.peg.2365

5. 5,10-Methylenetetrahydrofolate:glycine hydroxymethyltransferase (rxn00692_c0), EC 2.1.2.1
   H2O + Glycine + 5-10-Methylenetetrahydrofolate <=> L-Serine + Tetrahydrofolate  (cytosol)
   Genes: bin_41.peg.1062 or bin_41.peg.1780 or bin_41.peg.4039

6. L-serine hydro-lyase (adding homocysteine; L-cystathionine-forming) (rxn15167_c0), EC 4.2.1.22
   L-Serine + Homocysteine <=> H2O + (2R)-2-azaniumyl-4-{[(2R)-2-azaniumyl-2-carboxylatoethyl]sulfanyl}butanoate  (cytosol)
   Genes: bin_41.peg.505

7. L-serine hydro-lyase [adding 1-C-(indol-3-yl)glycerol 3-phosphate; L-tryptophan and glyceraldehyde-3-phosphate-forming] (rxn01964_c0), EC 4.2.1.20
   L-Serine + Indoleglycerol phosphate => H2O + L-Tryptophan + Glyceraldehyde3-phosphate  (cytosol)
   Genes: bin_41.peg.1439 and bin_41.peg.1442

8. L-serine ammonia-lyase (rxn00165_c0), EC 4.2.1.13, 4.3.1.17, 4.3.1.19
   L-Serine => NH3 + Pyruvate  (cytosol)
   Genes: bin_41.peg.6996 or bin_41.peg.4745 or bin_41.peg.6906 or bin_41.peg.6261 or bin_41.peg.4135

9. S-aminomethyldihydrolipoylprotein:(6S)-tetrahydrofolate aminomethyltransferase (ammonia-forming) (rxn06600_c0), EC 2.1.2.10
   S-Aminomethyldihydrolipoylprotein + Tetrahydrofolate => 5-10-Methylenetetrahydrofolate + Dihydrolipolprotein + NH3  (cytosol)
   Genes: bin_41.peg.2596 and bin_41.peg.2595

10. dihydrolipoylprotein:NAD+ oxidoreductase (rxn06493_c0), EC 1.8.1.4
   NAD + Dihydrolipolprotein <=> Lipoylprotein + NADH + H+  (cytosol)
   Genes: bin_41.peg.766

11. glycine:lipoylprotein oxidoreductase (decarboxylating and acceptor-aminomethylating) (rxn06377_c0), EC 1.4.4.2
   Glycine + H+ + Lipoylprotein => CO2 + S-Aminomethyldihydrolipoylprotein  (cytosol)
   Genes: bin_41.peg.2597 or bin_41.peg.2599

12. glycine:oxygen oxidoreductase (deaminating) (rxn00269_c0), EC 1.4.3.19, 1.4.3.2, 1.4.3.3
   H2O + O2 + Glycine => NH3 + H2O2 + Glyoxalate  (cytosol)
   Genes: bin_41.peg.4347 or bin_41.peg.6109

13. L-threonine acetaldehyde-lyase (glycine-forming) (rxn00541_c0), EC 4.1.2.5
   L-Threonine <=> Glycine + Acetaldehyde  (cytosol)
   Genes: bin_41.peg.2365

14. 3-Phospho-D-glycerate:NAD+ 2-oxidoreductase (rxn01101_c0), EC 1.1.1.95
   NAD + 3-Phosphoglycerate <=> 3-Phosphonooxypyruvate + NADH + H+  (cytosol)
   Genes: bin_41.peg.4211 or bin_41.peg.5429 or bin_41.peg.6644 or bin_41.peg.6830 or bin_41.peg.1717 or bin_41.peg.2705 or bin_41.peg.1108 or bin_41.peg.2969 or bin_41.peg.965 or bin_41.peg.5923 or bin_41.peg.1317 or bin_41.peg.2981

15. 3-Phosphoserine:2-oxoglutarate aminotransferase (rxn02914_c0), EC 2.6.1.52
   2-Oxoglutarate + phosphoserine <=> L-Glutamate + 3-Phosphonooxypyruvate  (cytosol)
   Genes: bin_41.peg.4504

16. choline dehydrogenase (rxn10770_c0), EC 1.1.1.1
   Choline + NAD <=> Betaine aldehyde + NADH + H+  (cytosol)
   Genes: bin_41.peg.3886 or bin_41.peg.1398 or bin_41.peg.7986 or bin_41.peg.1693 or bin_41.peg.6471

17. ATP:L-aspartate 4-phosphotransferase (rxn00337_c0), EC 2.7.2.4
   ATP + L-Aspartate <=> ADP + 4-Phospho-L-aspartate  (cytosol)
   Genes: bin_41.peg.6515 or bin_41.peg.4589

18. L-Aspartate-4-semialdehyde:NADP+ oxidoreductase (phosphorylating) (rxn01643_c0), EC 1.2.1.11
   4-Phospho-L-aspartate + NADPH + H+ => NADP + Phosphate + L-Aspartate4-semialdehyde  (cytosol)
   Genes: bin_41.peg.1778 or bin_41.peg.4822

19. ATP:L-homoserine O-phosphotransferase (rxn01300_c0), EC 2.7.1.39
   ATP + L-Homoserine => ADP + H+ + O-Phospho-L-homoserine  (cytosol)
   Genes: bin_41.peg.7641

20. O-phospho-L-homoserine phosphate-lyase (adding water;L-threonine-forming) (rxn01069_c0), EC 4.2.3.1, 4.2.99.2
   O-Phospho-L-homoserine + H2O => L-Threonine + Phosphate  (cytosol)
   Genes: bin_41.peg.4659

21. L-threonine ammonia-lyase (2-oxobutanoate-forming) (rxn00737_c0), EC 4.3.1.19
   L-Threonine => NH3 + 2-Oxobutyrate  (cytosol)
   Genes: bin_41.peg.6906 or bin_41.peg.6261 or bin_41.peg.4135

22. O-phospho-L-serine phosphohydrolase (rxn00420_c0), EC 3.1.3.3
   phosphoserine + H2O => Phosphate + L-Serine  (cytosol)
   Genes: bin_41.peg.2799

Genes: bin_41.peg.4659, bin_41.peg.503, bin_41.peg.4589, bin_41.peg.2596, bin_41.peg.2595, bin_41.peg.2365, bin_41.peg.505, bin_41.peg.766, bin_41.peg.4211, bin_41.peg.5429, bin_41.peg.6644, bin_41.peg.6830, bin_41.peg.1717, bin_41.peg.2705, bin_41.peg.1108, bin_41.peg.2969, bin_41.peg.965, bin_41.peg.5923, bin_41.peg.1317, bin_41.peg.2981, bin_41.peg.1439, bin_41.peg.1442, bin_41.peg.1778, bin_41.peg.4822, bin_41.peg.3886, bin_41.peg.1398, bin_41.peg.7986, bin_41.peg.1693, bin_41.peg.6471, bin_41.peg.1062, bin_41.peg.1780, bin_41.peg.4039, bin_41.peg.6996, bin_41.peg.4745, bin_41.peg.6906, bin_41.peg.6261, bin_41.peg.4135, bin_41.peg.4347, bin_41.peg.6109, bin_41.peg.6515, bin_41.peg.7641, bin_41.peg.2597, bin_41.peg.2599, bin_41.peg.2799, bin_41.peg.4504